Path2Models BMID000000140293: Glycolysis / Gluconeogenesis
Organism: Cellvibrio japonicus (strain Ueda107)
42 reactions and 51 genes.
The model assigns no subsystems; reactions are grouped by the KEGG pathway of their KEGG reaction, so a group may be only a fragment of its pathway. Arrows are two-way because the pipeline did not curate directions.

1. D-fructose-1,6-bisphosphate D-glyceraldehyde-3-phosphate-lyase (glycerone-phosphate-forming) (MNXR2184_i), EC 4.1.2.13
   D-fructofuranose 1,6-bisphosphate(4-) ⇌ D-glyceraldehyde 3-phosphate + glycerone phosphate  (intracellular)
   Genes: CJA_0184 or MetaCyc_GHIT_184_MONOMER
   KEGG R01068, R01070

2. D-glyceraldehyde-3-phosphate:NAD+ oxidoreductase (phosphorylating) (MNXR2549_i), EC 1.2.1.12, 1.2.1.13, 1.2.1.59
   H(+) + NADH(2-) + 3-phosphonato-D-glyceroyl phosphate(4-) ⇌ D-glyceraldehyde 3-phosphate + NAD(+) + phosphate  (intracellular)
   Genes: CJA_1353 or MetaCyc_GHIT_1348_MONOMER
   KEGG R01061

3. D-glyceraldehyde-3-phosphate aldose-ketose-isomerase (MNXR5115_i), EC 5.3.1.1
   glycerone phosphate ⇌ D-glyceraldehyde 3-phosphate  (intracellular)
   Genes: CJA_0185 or CJA_2671 or MetaCyc_GHIT_185_MONOMER or MetaCyc_GHIT_2662_MONOMER
   KEGG R01015

4. D-glyceraldehyde-3-phosphate:NADP+ oxidoreductase (phosphorylating) (MNXR2550_i), EC 1.2.1.13, 1.2.1.59
   H(+) + 3-phosphonato-D-glyceroyl phosphate(4-) + NADPH ⇌ NADP(+) + D-glyceraldehyde 3-phosphate + phosphate  (intracellular)
   Genes: CJA_1353
   KEGG R01063

5. Ethanol:NADP+ oxidoreductase (MNXR649_i), EC 1.1.1.1, 1.1.1.184, 1.1.1.191, 1.1.1.2, 1.1.1.21, 1.1.1.215, 1.1.1.263, 1.1.1.265, 1.1.1.283, 1.1.1.71, 1.1.1.72, 1.1.1.79, 1.1.1.91
   H(+) + NADPH + acetaldehyde ⇌ ethanol + NADP(+)  (intracellular)
   Genes: CJA_3340
   KEGG R00746

6. ethanol:NAD+ oxidoreductase (MNXR648_i), EC 1.1.1.1, 1.1.1.6, 1.1.1.71, 1.1.1.78
   H(+) + NADH(2-) + acetaldehyde ⇌ ethanol + NAD(+)  (intracellular)
   Genes: CJA_3340 or MetaCyc_GHIT_3329_MONOMER
   KEGG R00754

7. ethanol:cytochrome c oxidoreductase (MNXR59803_i), EC 1.1.2.8
   2 H(+) + 2 ferrocytochrome c + acetaldehyde ⇌ 2 ferricytochrome c + ethanol  (intracellular)
   Genes: CJA_3340
   KEGG R05198

8. ethanol:cytochrome c oxidoreductase (MNXR61040_i), EC 1.1.2.7
   2 H(+) + 2 a reduced cytochrome cL + acetaldehyde ⇌ ethanol + 2 Cytochrome cL  (intracellular)
   Genes: CJA_3340
   KEGG R09127

9. enzyme N6-(dihydrolipoyl)lysine:NAD+ oxidoreductase (MNXR60456_i), EC 1.8.1.4
   H(+) + NADH(2-) + Enzyme N6-(lipoyl)lysine ⇌ dihydrolipoylprotein + NAD(+)  (intracellular)
   Genes: CJA_1507 or CJA_3573 or CJA_1505 or CJA_1506 or CJA_1336 or CJA_1337
   KEGG R07618

10. acetyl-CoA:enzyme N6-(dihydrolipoyl)lysine S-acetyltransferase (MNXR15075_i), EC 2.3.1.12
   dihydrolipoylprotein + acetyl-CoA(4-) ⇌ CoA + [Dihydrolipoyllysine-residue acetyltransferase] S-acetyldihydrolipoyllysine  (intracellular)
   Genes: CJA_1337 or CJA_1336 or CJA_1507 or CJA_3573
   KEGG R02569

11. R03270 (MNXR59470_i), EC 1.2.4.1
   H(+) + [Dihydrolipoyllysine-residue acetyltransferase] S-acetyldihydrolipoyllysine + Thiamine diphosphate ⇌ 2-Hydroxyethyl-ThPP + Enzyme N6-(lipoyl)lysine  (intracellular)
   Genes: CJA_1336 or CJA_1337 or CJA_1507 or CJA_3573
   KEGG R03270

12. pyruvate:thiamin diphosphate acetaldehydetransferase (decarboxylating) (MNXR59103_i), EC 1.2.4.1, 2.2.1.6, 4.1.1.1
   H(+) + H(+) + pyruvate + Thiamine diphosphate ⇌ CO(2) + 2-Hydroxyethyl-ThPP  (intracellular)
   Genes: CJA_1336 or CJA_0664 or CJA_0665 or CJA_0759 or CJA_1337 or CJA_1507 or CJA_3573 or MetaCyc_GHIT_1331_MONOMER
   KEGG R00014

13. pyruvate:ferredoxin 2-oxidoreductase (CoA-acetylating) (MNXR56605_i), EC 1.2.7.-, 1.2.7.1
   H(+) + CO(2) + reduced ferredoxin + acetyl-CoA(4-) ⇌ CoA + oxidized ferredoxin + pyruvate  (intracellular)
   Genes: CJA_1336 or CJA_1337 or CJA_1507 or CJA_3573
   KEGG R01196

14. ATP:pyruvate 2-O-phosphotransferase (MNXR4545_i), EC 2.7.1.40
   pyruvate + ATP ⇌ H(+) + ADP + phosphoenolpyruvate  (intracellular)
   Genes: CJA_1354 or CJA_1477 or MetaCyc_GHIT_1349_MONOMER
   KEGG R00200

15. 2-phospho-D-glycerate hydro-lyase (phosphoenolpyruvate-forming) (MNXR1898_i), EC 4.2.1.11
   H2O + phosphoenolpyruvate ⇌ 2-phospho-D-glycerate  (intracellular)
   Genes: CJA_2225 or MetaCyc_GHIT_2217_MONOMER
   KEGG R00658

16. 2-Phospho-D-glycerate 2,3-phosphomutase (MNXR4195_i), EC 5.4.2.1, 5.4.2.4
   3-phospho-D-glycerate ⇌ 2-phospho-D-glycerate  (intracellular)
   Genes: CJA_2898 or CJA_3553 or MetaCyc_GHIT_3542_MONOMER
   KEGG R01518

17. ATP:oxaloacetate carboxy-lyase (transphosphorylating;phosphoenolpyruvate-forming) (MNXR4383_i), EC 4.1.1.49
   CO(2) + ADP + phosphoenolpyruvate ⇌ ATP + oxaloacetate  (intracellular)
   Genes: CJA_2950
   KEGG R00341

18. GTP:oxaloacetate carboxy-lyase (adding GTP;phosphoenolpyruvate-forming) (MNXR55831_i), EC 4.1.1.32
   H(+) + oxaloacetate + GTP ⇌ CO(2) + GDP(2-) + phosphoenolpyruvate  (intracellular)
   Genes: CJA_2950
   KEGG R00431

19. ITP:oxaloacetate carboxy-lyase (adding ITP; phosphoenolpyruvate-forming) (MNXR57656_i), EC 4.1.1.32, 4.1.1.49
   H(+) + CO(2) + phosphoenolpyruvate + IDP ⇌ ITP(3-) + oxaloacetate  (intracellular)
   Genes: CJA_2950
   KEGG R00726

20. (S)-Lactate:NAD+ oxidoreductase (MNXR3215_i), EC 1.1.1.27
   H(+) + NADH(2-) + pyruvate ⇌ (S)-lactate + NAD(+)  (intracellular)
   Genes: CJA_1131
   KEGG R00703

21. Acetaldehyde:NAD+ oxidoreductase (MNXR657_i), EC 1.17.1.4, 1.2.1.18, 1.2.1.19, 1.2.1.21, 1.2.1.22, 1.2.1.24, 1.2.1.28, 1.2.1.3, 1.2.1.31, 1.2.1.32, 1.2.1.36, 1.2.1.39, 1.2.1.41, 1.2.1.46, 1.2.1.47, 1.2.1.48, 1.2.1.5, 1.2.1.69, 1.2.1.8, 1.5.1.12
   H2O + acetaldehyde + NAD(+) ⇌ 2 H(+) + NADH(2-) + acetate  (intracellular)
   Genes: MetaCyc_GHIT_1685_MONOMER
   KEGG R00710

22. Acetate:CoA ligase (AMP-forming) (MNXR453_i), EC 6.2.1.1
   diphosphate(3-) + AMP + acetyl-CoA(4-) ⇌ CoA + acetate + ATP  (intracellular)
   Genes: CJA_2972 or MetaCyc_GHIT_2963_MONOMER
   KEGG R00235

23. Acetate:CoA ligase (ADP-forming) (MNXR9724_i), EC 6.2.1.13
   CoA + acetate + ATP ⇌ acetyl-CoA(4-) + ADP + phosphate  (intracellular)
   Genes: CJA_2972
   KEGG R00229

24. Acetaldehyde:NADP+ oxidoreductase (MNXR658_i), EC 1.2.1.3, 1.2.1.4, 1.2.1.5
   H2O + NADP(+) + acetaldehyde ⇌ 2 H(+) + acetate + NADPH  (intracellular)
   KEGG R00711

25. D-Fructose-1,6-bisphosphate 1-phosphohydrolase (MNXR39683_i), EC 3.1.3.11
   H2O + D-fructofuranose 1,6-bisphosphate(4-) ⇌ beta-D-fructofuranose 6-phosphate(2-) + phosphate  (intracellular)
   Genes: CJA_0183 or MetaCyc_GHIT_183_MONOMER
   KEGG R00762, R04780

26. alpha-D-Glucose 6-phosphate ketol-isomerase (MNXR35757_i), EC 5.3.1.9
   beta-D-fructofuranose 6-phosphate(2-) ⇌ alpha-D-glucose 6-phosphate(2-)  (intracellular)
   Genes: CJA_1348 or MetaCyc_GHIT_1343_MONOMER
   KEGG R02740

27. alpha-D-Glucose 1-phosphate 1,6-phosphomutase (MNXR34277_i), EC 5.4.2.10, 5.4.2.2, 5.4.2.5, 5.4.2.6, 5.4.2.8
   alpha-D-glucose 6-phosphate(2-) ⇌ alpha-D-glucose 1-phosphate(2-)  (intracellular)
   Genes: CJA_1887 or CJA_3524 or MetaCyc_GHIT_1880_MONOMER
   KEGG R00959

28. alpha-D-Glucose 6-phosphate ketol-isomerase (MNXR6501_i), EC 5.1.3.15, 5.3.1.9
   alpha-D-glucose 6-phosphate(2-) ⇌ beta-D-glucose 6-phosphate(2-)  (intracellular)
   Genes: CJA_1348 or CJA_1982
   KEGG R02739

29. D-glucose-6-phosphate aldose-ketose-isomerase (MNXR31472_i), EC 5.3.1.9
   beta-D-fructofuranose 6-phosphate(2-) ⇌ beta-D-glucose 6-phosphate(2-)  (intracellular)
   Genes: CJA_1348 or MetaCyc_GHIT_1343_MONOMER
   KEGG R00771, R03321

30. ATP:beta-D-glucose 6-phosphotransferase (MNXR5673_i), EC 2.7.1.1, 2.7.1.2
   H(+) + beta-D-glucose 6-phosphate(2-) + ADP ⇌ beta-D-glucose + ATP  (intracellular)
   Genes: CJA_1496 or MetaCyc_GHIT_3242_MONOMER or MetaCyc_GHIT_1490_MONOMER
   KEGG R01600

31. D-glucose 1-epimerase (MNXR6549_i), EC 5.1.3.3
   beta-D-glucose ⇌ alpha-D-glucose  (intracellular)
   Genes: CJA_0807 or MetaCyc_GHIT_1974_MONOMER or MetaCyc_GHIT_807_MONOMER
   KEGG R01602

32. ATP:alpha-D-glucose 6-phosphotransferase (MNXR14890_i), EC 2.7.1.1, 2.7.1.2
   H(+) + alpha-D-glucose 6-phosphate(2-) + ADP ⇌ ATP + alpha-D-glucose  (intracellular)
   Genes: CJA_1496
   KEGG R01786

33. alpha-D-Glucose 6-phosphate phosphohydrolase (MNXR14892_i), EC 3.1.3.9
   H2O + alpha-D-glucose 6-phosphate(2-) ⇌ phosphate + alpha-D-glucose  (intracellular)
   Genes: CJA_1496
   KEGG R01788

34. Polyphosphate:D-glucose 6-phosphotransferase (MNXR14977_i), EC 2.7.1.63
   an oligophosphate + alpha-D-glucose ⇌ an oligophosphate + alpha-D-glucose 6-phosphate(2-)  (intracellular)
   Genes: CJA_1496
   KEGG R02189

35. Polyphosphate:D-glucose 6-phosphotransferase (MNXR14975_i), EC 2.7.1.63
   beta-D-glucose + an oligophosphate ⇌ an oligophosphate + beta-D-glucose 6-phosphate(2-)  (intracellular)
   Genes: CJA_1496
   KEGG R02187

36. Arbutin 6-phosphate glucohydrolase (MNXR15930_i), EC 3.2.1.86
   H2O + arbutin 6-phosphate ⇌ hydroquinone + beta-D-glucose 6-phosphate(2-)  (intracellular)
   Genes: CJA_3252 or MetaCyc_GHIT_3241_MONOMER
   KEGG R05133

37. Salicin 6-phosphate glucohydrolase (MNXR54928_i), EC 3.2.1.86
   H2O + salicin-6-phosphate ⇌ salicyl alcohol + beta-D-glucose 6-phosphate(2-)  (intracellular)
   Genes: CJA_3252 or MetaCyc_GHIT_3241_MONOMER
   KEGG R05134

38. ADP:D-glucose 6-phosphotransferase (MNXR18585_i), EC 2.7.1.147
   H(+) + AMP + beta-D-glucose 6-phosphate(2-) ⇌ beta-D-glucose + ADP  (intracellular)
   Genes: CJA_1496
   KEGG R09086

39. ADP:D-glucose 6-phosphotransferase (MNXR18584_i), EC 2.7.1.147
   H(+) + AMP + alpha-D-glucose 6-phosphate(2-) ⇌ ADP + alpha-D-glucose  (intracellular)
   Genes: CJA_1496
   KEGG R09085

40. ATP:D-fructose-6-phosphate 1-phosphotransferase (MNXR39694_i), EC 2.7.1.11
   H(+) + D-fructofuranose 1,6-bisphosphate(4-) + ADP ⇌ ATP + beta-D-fructofuranose 6-phosphate(2-)  (intracellular)
   Genes: CJA_0183
   KEGG R00756, R04779

41. ADP:D-fructose-6-phosphate 1-phosphotransferase (MNXR39702_i), EC 2.7.1.146
   H(+) + AMP + D-fructofuranose 1,6-bisphosphate(4-) ⇌ ADP + beta-D-fructofuranose 6-phosphate(2-)  (intracellular)
   Genes: CJA_0183
   KEGG R05805, R09084

42. ATP:3-phospho-D-glycerate 1-phosphotransferase (MNXR4189_i), EC 2.7.2.3
   3-phosphonato-D-glyceroyl phosphate(4-) + ADP ⇌ 3-phospho-D-glycerate + ATP  (intracellular)
   Genes: CJA_0211 or MetaCyc_GHIT_211_MONOMER
   KEGG R01512

Genes: CJA_0184, MetaCyc_GHIT_184_MONOMER, CJA_3340, MetaCyc_GHIT_3329_MONOMER, CJA_1336, CJA_0664, CJA_0665, CJA_0759, CJA_1337, CJA_1507, CJA_3573, MetaCyc_GHIT_1331_MONOMER, CJA_1354, CJA_1477, MetaCyc_GHIT_1349_MONOMER, CJA_2225, MetaCyc_GHIT_2217_MONOMER, CJA_2898, CJA_3553, MetaCyc_GHIT_3542_MONOMER, CJA_1353, MetaCyc_GHIT_1348_MONOMER, CJA_0185, CJA_2671, MetaCyc_GHIT_185_MONOMER, MetaCyc_GHIT_2662_MONOMER, CJA_0183, MetaCyc_GHIT_183_MONOMER, CJA_1348, MetaCyc_GHIT_1343_MONOMER, CJA_1887, CJA_3524, MetaCyc_GHIT_1880_MONOMER, CJA_1496, MetaCyc_GHIT_3242_MONOMER, MetaCyc_GHIT_1490_MONOMER, CJA_1982, CJA_0807, MetaCyc_GHIT_1974_MONOMER, MetaCyc_GHIT_807_MONOMER, CJA_1505, CJA_1506, CJA_0211, MetaCyc_GHIT_211_MONOMER, CJA_3252, MetaCyc_GHIT_3241_MONOMER, CJA_2972, MetaCyc_GHIT_2963_MONOMER, CJA_1131, CJA_2950, MetaCyc_GHIT_1685_MONOMER